Path2Models BMID000000142844: Chlorocyclohexane and chlorobenzene degradation
Organism: Escherichia coli Xuzhou21
8 reactions and 4 genes.
The model assigns no subsystems; reactions are grouped by the KEGG pathway of their KEGG reaction, so a group may be only a fragment of its pathway. Arrows are two-way because the pipeline did not curate directions.

reaction | equation | compartment | EC | gene rule | PMID
4-carboxymethylenebut-2-en-4-olide lactonohydrolase | H2O + trans-dienelactone <-> H(+) + maleylacetate | intracellular | 3.1.1.45 | CDCO157_3627 or CDCO157_4498 | -
4-Carboxymethylenebut-2-en-4-olide lactonohydrolase | H2O + 4-carboxylatomethylenebut-2-en-4-olide <-> H(+) + maleylacetate | intracellular | 3.1.1.45 | CDCO157_3627 or CDCO157_4498 | -
4-carboxymethylenebut-2-en-4-olide lactonohydrolase | H2O + 2,5-dichloro-trans-dienelactone <-> H(+) + 2,5-dichloro-4-oxohex-2-enedioate(2-) | intracellular | 3.1.1.45 | CDCO157_3627 or CDCO157_4498 | -
R05511 | H2O + cis-2-chloro-4-carboxylatomethylenebut-2-en-1,4-olide <-> H(+) + 2-chloromaleylacetate | intracellular | 3.1.1.45 | CDCO157_3627 or CDCO157_4498 | -
Protoanemonin lactonohydrolase | H2O + protoanemonin <-> H(+) + cis-Acetylacrylate | intracellular | 3.1.1.45 | CDCO157_3627 or CDCO157_4498 | -
2,3,5-trichlorodienelactone lactonohydrolase | H2O + 2,3,5-Trichlorodienelactone <-> H(+) + 2,3,5-trichloromaleylacetic acid | intracellular | 3.1.1.45 | CDCO157_3627 or CDCO157_4498 | -
benzene,NADH:oxygene 1,2-oxidoreductase | H(+) + NADH(2-) + benzene + dioxygen <-> cis-1,2-dihydrobenzene-1,2-diol + NAD(+) | intracellular | 1.14.12.3 | CDCO157_3173 or CDCO157_3175 | -
R05446 | H2O + Cl(-) + 5-chlorohydroxyquinol + 2 NAD(+) <-> H(+) + 2 NADH(2-) + 2,5-dichloro-p-quinol + dioxygen | intracellular | 1.14.13.- | CDCO157_3175 | -

Genes: CDCO157_3627, CDCO157_4498, CDCO157_3173, CDCO157_3175